Cardiolipin Biosynthesis CL(18:2(9Z,12Z)/18:1(11Z)/22:5(7Z,10Z,13Z,16Z,19Z)/22:5(4Z,7Z,10Z,13Z,16Z)) (SMP0071254, PW072270)

Organism: Mus musculus
Category: Metabolite Pathway / Metabolic
Propagated by homology from SMP0029358

Reactions and transport
1. NADH + Dihydroxyacetone phosphate + Hydrogen Ion => NAD + Glycerol 3-phosphate; catalysed by Glycerol-3-phosphate dehydrogenase [NAD(+)], cytoplasmic (Gpd1)
2. Linoleoyl-CoA + Glycerol 3-phosphate => Coenzyme A + LPA(18:2(9Z,12Z)/0:0); catalysed by Glycerol-3-phosphate acyltransferase 1, mitochondrial (Gpam)
3. LPA(18:2(9Z,12Z)/0:0) + cis-Vaccenoyl-CoA => Coenzyme A + PA(18:2(9Z,12Z)/18:1(11Z)); catalysed by 1-acyl-sn-glycerol-3-phosphate acyltransferase epsilon (Agpat5)
4. Transport: PA(18:2(9Z,12Z)/18:1(11Z)) [Mitochondrial Outer Membrane] => PA(18:2(9Z,12Z)/18:1(11Z)) [Mitochondrial Inner Membrane]
5. Cytidine triphosphate + PA(18:2(9Z,12Z)/18:1(11Z)) => CDP-DG(18:2(9Z,12Z)/18:1(11Z)) + Pyrophosphate; catalysed by Phosphatidate cytidylyltransferase 2 (Cds2); EC 2.7.7.41
6. CDP-DG(18:2(9Z,12Z)/18:1(11Z)) + Glycerol 3-phosphate => Cytidine monophosphate + PGP(18:2(9Z,12Z)/18:1(11Z)); catalysed by CDP-diacylglycerol--glycerol-3-phosphate 3-phosphatidyltransferase, mitochondrial (Pgs1); EC 2.7.8.5
7. Water + PGP(18:2(9Z,12Z)/18:1(11Z)) => PG(18:2(9Z,12Z)/18:1(11Z)) + Phosphate; catalysed by Phosphatidylglycerophosphatase and protein-tyrosine phosphatase 1 (Ptpmt1)
8. PG(18:2(9Z,12Z)/18:1(11Z)) + CDP-DG(22:5(7Z,10Z,13Z,16Z,19Z)/22:5(4Z,7Z,10Z,13Z,16Z)) => Cytidine monophosphate + CL(18:2(9Z,12Z)/18:1(11Z)/22:5(7Z,10Z,13Z,16Z,19Z)/22:5(4Z,7Z,10Z,13Z,16Z)); catalysed by Cardiolipin synthase (CMP-forming) (Crls1)

Linked pathways
Glycolysis via Dihydroxyacetone phosphate

Proteins
Glycerol-3-phosphate acyltransferase 1, mitochondrial (Gpam, Q61586); Phosphatidylglycerophosphatase and protein-tyrosine phosphatase 1 (Ptpmt1, Q66GT5); CDP-diacylglycerol--glycerol-3-phosphate 3-phosphatidyltransferase, mitochondrial (Pgs1, Q8BHF7); Phosphatidate cytidylyltransferase 2 (Cds2, Q99L43); 1-acyl-sn-glycerol-3-phosphate acyltransferase epsilon (Agpat5, Q9D1E8); Cardiolipin synthase (CMP-forming) (Crls1, Q80ZM8); Glycerol-3-phosphate dehydrogenase [NAD(+)], cytoplasmic (Gpd1, P13707)

Metabolites
CDP-DG(18:2(9Z,12Z)/18:1(11Z)); CDP-DG(22:5(7Z,10Z,13Z,16Z,19Z)/22:5(4Z,7Z,10Z,13Z,16Z)); CL(18:2(9Z,12Z)/18:1(11Z)/22:5(7Z,10Z,13Z,16Z,19Z)/22:5(4Z,7Z,10Z,13Z,16Z)); Coenzyme A; Cytidine monophosphate; Cytidine triphosphate; Dihydroxyacetone phosphate; Glycerol 3-phosphate; Hydrogen Ion; LPA(18:2(9Z,12Z)/0:0); Linoleoyl-CoA; NAD; NADH; PA(18:2(9Z,12Z)/18:1(11Z)); PG(18:2(9Z,12Z)/18:1(11Z)); PGP(18:2(9Z,12Z)/18:1(11Z)); Phosphate; Pyrophosphate; Water; cis-Vaccenoyl-CoA

Summary
Cardiolipin (CL) is an important component of the inner mitochondrial membrane where it constitutes about 20% of the total lipid composition. It is essential for the optimal function of numerous enzymes that are involved in mitochondrial energy metabolism (Wikipedia). Cardiolipin biosynthesis occurs mainly in the mitochondria, but there also exists an alternative synthesis route for CDP-diacylglycerol that takes place in the endoplasmic reticulum. This second route may supplement this pathway. All membrane-localized enzymes are coloured dark green in the image. First, dihydroxyacetone phosphate (or glycerone phosphate) from glycolysis is used by the cytosolic enzyme glycerol-3-phosphate dehydrogenase [NAD(+)] to synthesize sn-glycerol 3-phosphate. Second, the mitochondrial outer membrane enzyme glycerol-3-phosphate acyltransferase esterifies an acyl-group to the sn-1 position of sn-glycerol 3-phosphate to form 1-acyl-sn-glycerol 3-phosphate (lysophosphatidic acid or LPA). Third, the enzyme 1-acyl-sn-glycerol-3-phosphate acyltransferase converts LPA into phosphatidic acid (PA or 1,2-diacyl-sn-glycerol 3-phosphate) by esterifying an acyl-group to the sn-2 position of the glycerol backbone. PA is then transferred to the inner mitochondrial membrane to continue cardiolipin synthesis. Fourth, magnesium-dependent phosphatidate cytidylyltransferase catalyzes the conversion of PA into CDP-diacylglycerol. Fifth, CDP-diacylglycerol--glycerol-3-phosphate 3-phosphatidyltransferase synthesizes phosphatidylglycerophosphate (PGP). Sixth, phosphatidylglycerophosphatase and protein-tyrosine phosphatase dephosphorylates PGP to form phosphatidylglycerol (PG). Last, cardiolipin synthase catalyzes the synthesis of cardiolipin by transferring a phosphatidyl group from a second CDP-diacylglycerol to PG. It requires a divalent metal cation cofactor.

References
PMID 22409430